A KEGG organism pathway
Organism: Chlamydia pneumoniae LPCoLN (Prokaryotes > Bacteria > Chlamydiota > Chlamydia)
Genes are placed on KEGG's reference pathway by orthology. The organism may not use every step.
Only part of this genome's gene assignments is listed here.

Reactions
- 3-Methyl-2-oxobutanoic acid => L-Valine. L-Valine + H2O + NAD+ <=> 3-Methyl-2-oxobutanoic acid + Ammonia + NADH + H+ (R01434, EC 1.4.1.9). Catalysed by leucine dehydrogenase: ldh (CPK_ORF00331).
- (S)-3-Methyl-2-oxopentanoic acid => L-Isoleucine. L-Isoleucine + NAD+ + H2O <=> (S)-3-Methyl-2-oxopentanoic acid + Ammonia + NADH + H+ (R02196, EC 1.4.1.9). Catalysed by leucine dehydrogenase: ldh.
- L-Leucine <=> 4-Methyl-2-oxopentanoate. L-Leucine + H2O + NAD+ <=> 4-Methyl-2-oxopentanoate + Ammonia + NADH + H+ (R01088, EC 1.4.1.9). Catalysed by leucine dehydrogenase: ldh.

Name of this pathway: Valine, leucine and isoleucine biosynthesis - Chlamydia pneumoniae LPCoLN
KEGG pathway clp00290
Class: Metabolism > Amino acid metabolism
